blankName (saracardoso/Metabolic_Models): Transport reactions (part 4 of 22)
Organism: Homo sapiens
4034 reactions and 586 genes.

- alanine [cytosol] + asparagine [extracellular] <-> alanine [extracellular] + asparagine [cytosol]. MAR05482, encoded by SLC7A5. PMID 14770309, 14770310. MetaNetX MNXR105524.
- alanine [cytosol] + valine [extracellular] <-> alanine [extracellular] + valine [cytosol]. MAR05483, encoded by SLC7A5. PMID 14770309, 14770310. MetaNetX MNXR105525.
- alanine [cytosol] + threonine [extracellular] <-> alanine [extracellular] + threonine [cytosol]. MAR05484, encoded by SLC7A5. PMID 14770309, 14770310. MetaNetX MNXR105526.
- alanine [cytosol] + homoserine [extracellular] <-> alanine [extracellular] + homoserine [cytosol]. MAR05485, encoded by SLC7A5. PMID 14770309, 14770310. MetaNetX MNXR105527.
- alanine [cytosol] + isoleucine [extracellular] <-> alanine [extracellular] + isoleucine [cytosol]. MAR05486, encoded by SLC7A5. PMID 14770309, 14770310. MetaNetX MNXR105528.
- alanine [extracellular] + glycine [cytosol] + Na+ [extracellular] -> alanine [cytosol] + glycine [extracellular] + Na+ [cytosol]. MAR05602, encoded by SLC7A6 or SLC7A5. PMID 14770309, 14770310. MetaNetX MNXR105629.
- alanine [cytosol] + glycine [extracellular] + Na+ [extracellular] -> alanine [extracellular] + glycine [cytosol] + Na+ [cytosol]. MAR05587, encoded by SLC7A6 or SLC7A5. PMID 14770309, 14770310. MetaNetX MNXR105614.
- alanine [extracellular] + glutamine [cytosol] + Na+ [extracellular] -> alanine [cytosol] + glutamine [extracellular] + Na+ [cytosol]. MAR05603, encoded by SLC7A6 or SLC1A5. PMID 14770309, 14770310. MetaNetX MNXR95688.
- alanine [cytosol] + glutamine [extracellular] + Na+ [extracellular] -> alanine [extracellular] + glutamine [cytosol] + Na+ [cytosol]. MAR05618, encoded by SLC7A6 or SLC1A5. PMID 14770309, 14770310. MetaNetX MNXR100246.
- alanine [extracellular] + Na+ [extracellular] + serine [cytosol] -> alanine [cytosol] + Na+ [cytosol] + serine [extracellular]. MAR05604, encoded by SLC7A6 or SLC1A5 or SLC1A4. PMID 14770309, 14770310. MetaNetX MNXR95694.
- alanine [cytosol] + Na+ [extracellular] + serine [extracellular] -> alanine [extracellular] + Na+ [cytosol] + serine [cytosol]. MAR05633, encoded by SLC7A6 or SLC1A5 or SLC1A4. PMID 14770309, 14770310. MetaNetX MNXR104330.
- alanine [extracellular] + methionine [cytosol] + Na+ [extracellular] -> alanine [cytosol] + methionine [extracellular] + Na+ [cytosol]. MAR05605, encoded by SLC7A6 or SLC7A5. PMID 14770309, 14770310. MetaNetX MNXR105630.
- alanine [cytosol] + methionine [extracellular] + Na+ [extracellular] -> alanine [extracellular] + methionine [cytosol] + Na+ [cytosol]. MAR05648, encoded by SLC7A6 or SLC7A5. PMID 14770309, 14770310. MetaNetX MNXR105660.
- alanine [extracellular] + Na+ [extracellular] + tryptophan [cytosol] -> alanine [cytosol] + Na+ [cytosol] + tryptophan [extracellular]. MAR05606, encoded by SLC7A6 or SLC7A5. PMID 14770309, 14770310. MetaNetX MNXR105631.
- alanine [cytosol] + Na+ [extracellular] + tryptophan [extracellular] -> alanine [extracellular] + Na+ [cytosol] + tryptophan [cytosol]. MAR05663, encoded by SLC7A6 or SLC7A5. PMID 14770309, 14770310. MetaNetX MNXR105675.
- alanine [extracellular] + Na+ [extracellular] + phenylalanine [cytosol] -> alanine [cytosol] + Na+ [cytosol] + phenylalanine [extracellular]. MAR05607, encoded by SLC7A6 or SLC7A5. PMID 14770309, 14770310. MetaNetX MNXR105632.
- alanine [cytosol] + Na+ [extracellular] + phenylalanine [extracellular] -> alanine [extracellular] + Na+ [cytosol] + phenylalanine [cytosol]. MAR05678, encoded by SLC7A6. PMID 14770309, 14770310. MetaNetX MNXR105690.
- alanine [extracellular] + Na+ [extracellular] + tyrosine [cytosol] -> alanine [cytosol] + Na+ [cytosol] + tyrosine [extracellular]. MAR05608, encoded by SLC7A6 or SLC7A5. PMID 14770309, 14770310. MetaNetX MNXR105633.
- alanine [cytosol] + Na+ [extracellular] + tyrosine [extracellular] -> alanine [extracellular] + Na+ [cytosol] + tyrosine [cytosol]. MAR05693, encoded by SLC7A6. PMID 14770309, 14770310. MetaNetX MNXR105705.
- alanine [extracellular] + cysteine [cytosol] + Na+ [extracellular] -> alanine [cytosol] + cysteine [extracellular] + Na+ [cytosol]. MAR05609, encoded by SLC7A6 or SLC1A5 or SLC1A4. PMID 14770309, 14770310. MetaNetX MNXR95683.
- alanine [cytosol] + cysteine [extracellular] + Na+ [extracellular] -> alanine [extracellular] + cysteine [cytosol] + Na+ [cytosol]. MAR05708, encoded by SLC7A6 or SLC1A5 or SLC1A4. PMID 14770309, 14770310. MetaNetX MNXR96987.
- alanine [extracellular] + leucine [cytosol] + Na+ [extracellular] -> alanine [cytosol] + leucine [extracellular] + Na+ [cytosol]. MAR05610, encoded by SLC7A6 or SLC7A5. PMID 14770309, 14770310. MetaNetX MNXR105634.
- alanine [cytosol] + leucine [extracellular] + Na+ [extracellular] -> alanine [extracellular] + leucine [cytosol] + Na+ [cytosol]. MAR05723, encoded by SLC7A6. PMID 14770309, 14770310. MetaNetX MNXR105730.
- alanine [extracellular] + Na+ [extracellular] + proline [cytosol] -> alanine [cytosol] + Na+ [cytosol] + proline [extracellular]. MAR05611, encoded by SLC7A6 or SLC7A5. PMID 14770309, 14770310. MetaNetX MNXR105635.
- alanine [cytosol] + Na+ [extracellular] + proline [extracellular] -> alanine [extracellular] + Na+ [cytosol] + proline [cytosol]. MAR05738, encoded by SLC7A6. PMID 14770309, 14770310. MetaNetX MNXR105745.
- alanine [extracellular] + asparagine [cytosol] + Na+ [extracellular] -> alanine [cytosol] + asparagine [extracellular] + Na+ [cytosol]. MAR05612, encoded by SLC7A6 or SLC1A5. PMID 14770309, 14770310. MetaNetX MNXR95680.
- alanine [cytosol] + asparagine [extracellular] + Na+ [extracellular] -> alanine [extracellular] + asparagine [cytosol] + Na+ [cytosol]. MAR05753, encoded by SLC7A6 or SLC1A5. PMID 14770309, 14770310. MetaNetX MNXR96052.
- alanine [extracellular] + Na+ [extracellular] + valine [cytosol] -> alanine [cytosol] + Na+ [cytosol] + valine [extracellular]. MAR05613, encoded by SLC7A6 or SLC7A5. PMID 14770309, 14770310. MetaNetX MNXR105636.
- alanine [cytosol] + Na+ [extracellular] + valine [extracellular] -> alanine [extracellular] + Na+ [cytosol] + valine [cytosol]. MAR05768, encoded by SLC7A6. PMID 14770309, 14770310. MetaNetX MNXR105770.
- alanine [extracellular] + Na+ [extracellular] + threonine [cytosol] -> alanine [cytosol] + Na+ [cytosol] + threonine [extracellular]. MAR05614, encoded by SLC7A6 or SLC1A5 or SLC1A4. PMID 14770309, 14770310. MetaNetX MNXR95700.
- alanine [cytosol] + Na+ [extracellular] + threonine [extracellular] -> alanine [extracellular] + Na+ [cytosol] + threonine [cytosol]. MAR05783, encoded by SLC7A6 or SLC1A5 or SLC1A4. PMID 14770309, 14770310. MetaNetX MNXR104835.
- alanine [extracellular] + homoserine [cytosol] + Na+ [extracellular] -> alanine [cytosol] + homoserine [extracellular] + Na+ [cytosol]. MAR05615, encoded by SLC7A6 or SLC7A5. PMID 14770309, 14770310. MetaNetX MNXR105637.
- alanine [cytosol] + homoserine [extracellular] + Na+ [extracellular] -> alanine [extracellular] + homoserine [cytosol] + Na+ [cytosol]. MAR05798, encoded by SLC7A6. PMID 14770309, 14770310. MetaNetX MNXR105795.
- alanine [extracellular] + isoleucine [cytosol] + Na+ [extracellular] -> alanine [cytosol] + isoleucine [extracellular] + Na+ [cytosol]. MAR05616, encoded by SLC7A6 or SLC7A5. PMID 14770309, 14770310. MetaNetX MNXR105638.
- alanine [cytosol] + isoleucine [extracellular] + Na+ [extracellular] -> alanine [extracellular] + isoleucine [cytosol] + Na+ [cytosol]. MAR05813, encoded by SLC7A6. PMID 14770309, 14770310. MetaNetX MNXR105810.
- alanine [extracellular] + lysine [cytosol] + Na+ [extracellular] -> alanine [cytosol] + lysine [extracellular] + Na+ [cytosol]. MAR05832, encoded by SLC7A6. PMID 14770309, 14770310. MetaNetX MNXR105829.
- alanine [cytosol] + lysine [extracellular] -> alanine [extracellular] + lysine [cytosol]. MAR05908, encoded by SLC7A9 and SLC7A6 and SLC3A1. PMID 14770309, 14770310. MetaNetX MNXR105904.
- alanine [extracellular] + arginine [cytosol] + Na+ [extracellular] -> alanine [cytosol] + arginine [extracellular] + Na+ [cytosol]. MAR05833, encoded by SLC7A6. PMID 14770309, 14770310. MetaNetX MNXR105830.
- alanine [cytosol] + arginine [extracellular] -> alanine [extracellular] + arginine [cytosol]. MAR05924, encoded by SLC7A9 and SLC7A6 and SLC3A1. PMID 14770309, 14770310. MetaNetX MNXR105920.
- alanine [extracellular] + Na+ [extracellular] + ornithine [cytosol] -> alanine [cytosol] + Na+ [cytosol] + ornithine [extracellular]. MAR05834, encoded by SLC7A6. PMID 14770309, 14770310. MetaNetX MNXR105831.
- alanine [cytosol] + ornithine [extracellular] -> alanine [extracellular] + ornithine [cytosol]. MAR05940, encoded by SLC7A9 and SLC7A6 and SLC3A1. PMID 14770309, 14770310.
- alanine [extracellular] + histidine [cytosol] + Na+ [extracellular] -> alanine [cytosol] + histidine [extracellular] + Na+ [cytosol]. MAR05835, encoded by SLC7A6. PMID 14770309, 14770310. MetaNetX MNXR105832.
- alanine [cytosol] + histidine [extracellular] -> alanine [extracellular] + histidine [cytosol]. MAR05956, encoded by SLC7A9 and SLC7A6 and SLC3A1. PMID 14770309, 14770310. MetaNetX MNXR105950.
- alanine [extracellular] + citrulline [cytosol] + Na+ [extracellular] -> alanine [cytosol] + citrulline [extracellular] + Na+ [cytosol]. MAR05836, encoded by SLC7A6. PMID 14770309, 14770310. MetaNetX MNXR105833.
- alanine [cytosol] + citrulline [extracellular] -> alanine [extracellular] + citrulline [cytosol]. MAR05972, encoded by SLC7A9 and SLC7A6 and SLC3A1. PMID 14770309, 14770310. MetaNetX MNXR105966.
- alanine [extracellular] + H+ [extracellular] -> alanine [cytosol] + H+ [cytosol]. MAR06372, encoded by SLC36A1 or SLC36A4 or SLC36A3 or SLC36A2. PMID 12748860. MetaNetX MNXR95704. Closed in the default model.
- alanine [cytosol] -> alanine [mitochondria]. MAR05113, encoded by SFXN1. PMID 30442778. MetaNetX MNXR95706.
- alanine [cytosol] <-> alanine [peroxisome]. MAR04790, no gene assigned.
- alanine [lysosome] + H+ [lysosome] <-> alanine [cytosol] + H+ [cytosol]. L-Alanine Reversible Transport via Proton Symport, Lysosomal, encoded by SLC36A1. PMID 11390972, 11959859. MetaNetX MNXR95704.
- alanine [cytosol] + cystine [extracellular] -> alanine [extracellular] + cystine [cytosol]. Transport of L-Cystine in Exchange of L-Alanine by B0, +At Transporter, encoded by SLC7A9 and SLC3A1. PMID 10958334, 19184091, 18195088, 11546643. MetaNetX MNXR97011. Closed in the default model.
- alanine [extracellular] + H+ [cytosol] + Na+ [extracellular] -> alanine [cytosol] + H+ [extracellular] + Na+ [cytosol]. MAR09605, encoded by SLC38A5. Closed in the default model.
- alanine [extracellular] + arginine [cytosol] + H+ [extracellular] -> alanine [cytosol] + arginine [extracellular] + H+ [cytosol]. Transport of Alanine by Y+Lat1 Or Y+Lat2 with Symporter of H, encoded by (SLC7A6 and SLC3A2) or (SLC7A7 and SLC3A2). PMID 11546643, 18195088. MetaNetX MNXR95707.
- arginine [extracellular] -> arginine [cytosol]. MAR05068, encoded by SLC7A2 or SLC38A4 or SLC7A1 or SLC7A3. PMID 17466261, 7718542, 10049700, 10072483, 10391915, 10574970, 11004451, 11311135, 11389679, 11557028, 11564694, 11742812, 11827462, 12117417, 12824232, 14574404, 14770310, 7690540, 9751058, 9759917, 12883891, 16288981, 1904693, 4424190, 6432599, 9868191, 15465786, 16082501. MetaNetX MNXR95951. Closed in the default model.
- arginine [cytosol] + lysine [extracellular] <-> arginine [extracellular] + lysine [cytosol]. MAR05578, encoded by SLC7A6 or SLC7A5 or SLC3A2. PMID 14770309, 14770310. MetaNetX MNXR95944.
- arginine [cytosol] + ornithine [extracellular] <-> arginine [extracellular] + ornithine [cytosol]. MAR05582, encoded by SLC7A6 or SLC7A5. PMID 14770309, 14770310. MetaNetX MNXR95946.
- arginine [cytosol] + histidine [extracellular] <-> arginine [extracellular] + histidine [cytosol]. MAR05583, encoded by SLC7A6 or SLC7A5. PMID 14770309, 14770310. MetaNetX MNXR105610.
- arginine [cytosol] + citrulline [extracellular] <-> arginine [extracellular] + citrulline [cytosol]. MAR05584, encoded by SLC7A6 or SLC7A5. PMID 14770309, 14770310. MetaNetX MNXR105611.
- arginine [extracellular] + glycine [cytosol] -> arginine [cytosol] + glycine [extracellular]. MAR05923, encoded by SLC7A9 and SLC7A6 and SLC3A1. PMID 14770309, 14770310. MetaNetX MNXR105919.
- arginine [cytosol] + glycine [extracellular] + Na+ [extracellular] -> arginine [extracellular] + glycine [cytosol] + Na+ [cytosol]. MAR05828, encoded by SLC7A6. PMID 14770309, 14770310. MetaNetX MNXR105825.
- arginine [extracellular] + glutamine [cytosol] -> arginine [cytosol] + glutamine [extracellular]. MAR05925, encoded by SLC7A9 and SLC7A6 and SLC3A1. PMID 14770309, 14770310. MetaNetX MNXR105921.
- arginine [cytosol] + glutamine [extracellular] + Na+ [extracellular] -> arginine [extracellular] + glutamine [cytosol] + Na+ [cytosol]. MAR05838, encoded by SLC7A6. PMID 14770309, 14770310. MetaNetX MNXR105835.
- arginine [extracellular] + serine [cytosol] -> arginine [cytosol] + serine [extracellular]. MAR05926, encoded by SLC7A9 and SLC7A6 and SLC3A1. PMID 14770309, 14770310. MetaNetX MNXR105922.
- arginine [cytosol] + Na+ [extracellular] + serine [extracellular] -> arginine [extracellular] + Na+ [cytosol] + serine [cytosol]. MAR05843, encoded by SLC7A6. PMID 14770309, 14770310. MetaNetX MNXR105839.
- arginine [extracellular] + methionine [cytosol] -> arginine [cytosol] + methionine [extracellular]. MAR05927, encoded by SLC7A9 and SLC7A6 and SLC3A1. PMID 14770309, 14770310. MetaNetX MNXR105923.
- arginine [cytosol] + methionine [extracellular] + Na+ [extracellular] -> arginine [extracellular] + methionine [cytosol] + Na+ [cytosol]. MAR05848, encoded by SLC7A6. PMID 14770309, 14770310. MetaNetX MNXR105844.
- arginine [extracellular] + tryptophan [cytosol] -> arginine [cytosol] + tryptophan [extracellular]. MAR05928, encoded by SLC7A9 and SLC7A6 and SLC3A1. PMID 14770309, 14770310. MetaNetX MNXR105924.
- arginine [cytosol] + Na+ [extracellular] + tryptophan [extracellular] -> arginine [extracellular] + Na+ [cytosol] + tryptophan [cytosol]. MAR05853, encoded by SLC7A6. PMID 14770309, 14770310. MetaNetX MNXR105849.
- arginine [extracellular] + phenylalanine [cytosol] -> arginine [cytosol] + phenylalanine [extracellular]. MAR05929, encoded by SLC7A9 and SLC7A6 and SLC3A1. PMID 14770309, 14770310. MetaNetX MNXR105925.
- arginine [cytosol] + Na+ [extracellular] + phenylalanine [extracellular] -> arginine [extracellular] + Na+ [cytosol] + phenylalanine [cytosol]. MAR05858, encoded by SLC7A6. PMID 14770309, 14770310. MetaNetX MNXR105854.
- arginine [extracellular] + tyrosine [cytosol] -> arginine [cytosol] + tyrosine [extracellular]. MAR05930, encoded by SLC7A9 and SLC7A6 and SLC3A1. PMID 14770309, 14770310. MetaNetX MNXR105926.
- arginine [cytosol] + Na+ [extracellular] + tyrosine [extracellular] -> arginine [extracellular] + Na+ [cytosol] + tyrosine [cytosol]. MAR05863, encoded by SLC7A6. PMID 14770309, 14770310. MetaNetX MNXR105859.
- arginine [extracellular] + cysteine [cytosol] -> arginine [cytosol] + cysteine [extracellular]. MAR05931, encoded by SLC7A9 and SLC7A6 and SLC3A1. PMID 14770309, 14770310. MetaNetX MNXR105927.
- arginine [cytosol] + cysteine [extracellular] + Na+ [extracellular] -> arginine [extracellular] + cysteine [cytosol] + Na+ [cytosol]. MAR05868, encoded by SLC7A6. PMID 14770309, 14770310. MetaNetX MNXR105864.
- arginine [extracellular] + leucine [cytosol] -> arginine [cytosol] + leucine [extracellular]. MAR05932, encoded by SLC7A9 and SLC7A6 and SLC3A1. PMID 14770309, 14770310. MetaNetX MNXR105928.
- arginine [cytosol] + leucine [extracellular] + Na+ [extracellular] -> arginine [extracellular] + leucine [cytosol] + Na+ [cytosol]. MAR05873, encoded by SLC7A6 or SLC7A7 or SLC3A2. PMID 14770309, 14770310. MetaNetX MNXR105869. Closed in the default model.
- arginine [extracellular] + proline [cytosol] -> arginine [cytosol] + proline [extracellular]. MAR05933, encoded by SLC7A9 and SLC7A6 and SLC3A1. PMID 14770309, 14770310. MetaNetX MNXR105929.
- arginine [cytosol] + Na+ [extracellular] + proline [extracellular] -> arginine [extracellular] + Na+ [cytosol] + proline [cytosol]. MAR05878, encoded by SLC7A6. PMID 14770309, 14770310. MetaNetX MNXR105874.
- arginine [extracellular] + asparagine [cytosol] -> arginine [cytosol] + asparagine [extracellular]. MAR05934, encoded by SLC7A9 and SLC7A6 and SLC3A1. PMID 14770309, 14770310. MetaNetX MNXR105930.
- arginine [cytosol] + asparagine [extracellular] + Na+ [extracellular] -> arginine [extracellular] + asparagine [cytosol] + Na+ [cytosol]. MAR05883, encoded by SLC7A6. PMID 14770309, 14770310. MetaNetX MNXR105879.
- arginine [extracellular] + valine [cytosol] -> arginine [cytosol] + valine [extracellular]. MAR05935, encoded by SLC7A9 and SLC7A6 and SLC3A1. PMID 14770309, 14770310. MetaNetX MNXR105931.
- arginine [cytosol] + Na+ [extracellular] + valine [extracellular] -> arginine [extracellular] + Na+ [cytosol] + valine [cytosol]. MAR05888, encoded by SLC7A6. PMID 14770309, 14770310. MetaNetX MNXR105884.
- arginine [extracellular] + threonine [cytosol] -> arginine [cytosol] + threonine [extracellular]. MAR05936, encoded by SLC7A9 and SLC7A6 and SLC3A1. PMID 14770309, 14770310. MetaNetX MNXR105932.
- arginine [cytosol] + Na+ [extracellular] + threonine [extracellular] -> arginine [extracellular] + Na+ [cytosol] + threonine [cytosol]. MAR05893, encoded by SLC7A6. PMID 14770309, 14770310. MetaNetX MNXR105889.
- arginine [extracellular] + homoserine [cytosol] -> arginine [cytosol] + homoserine [extracellular]. MAR05937, encoded by SLC7A9 and SLC7A6 and SLC3A1. PMID 14770309, 14770310. MetaNetX MNXR105933.
- arginine [cytosol] + homoserine [extracellular] + Na+ [extracellular] -> arginine [extracellular] + homoserine [cytosol] + Na+ [cytosol]. MAR05898, encoded by SLC7A6. PMID 14770309, 14770310. MetaNetX MNXR105894.
- arginine [extracellular] + isoleucine [cytosol] -> arginine [cytosol] + isoleucine [extracellular]. MAR05938, encoded by SLC7A9 and SLC7A6 and SLC3A1. PMID 14770309, 14770310. MetaNetX MNXR105934.
- arginine [cytosol] + isoleucine [extracellular] + Na+ [extracellular] -> arginine [extracellular] + isoleucine [cytosol] + Na+ [cytosol]. MAR05903, encoded by SLC7A6. PMID 14770309, 14770310. MetaNetX MNXR105899.
- arginine [extracellular] + Na+ [extracellular] -> arginine [cytosol] + Na+ [cytosol]. MAR08629, encoded by SLC6A14. MetaNetX MNXR95955. Closed in the default model.
- arginine [cytosol] + lysine [mitochondria] + H+ [inner mitochondria] -> arginine [mitochondria] + H+ [mitochondria] + lysine [cytosol]. MAR06299, encoded by SLC25A2. PMID 14598172. MetaNetX MNXR106275. Closed in the default model.
- arginine [mitochondria] + lysine [cytosol] + H+ [inner mitochondria] -> arginine [cytosol] + H+ [mitochondria] + lysine [mitochondria]. MAR06300, encoded by SLC25A2. PMID 14598172. MetaNetX MNXR106279. Closed in the default model.
- arginine [cytosol] + ornithine [mitochondria] + H+ [inner mitochondria] -> arginine [mitochondria] + H+ [mitochondria] + ornithine [cytosol]. MAR06308, encoded by SLC25A15 or SLC25A2. PMID 14598172. MetaNetX MNXR106283. Closed in the default model.
- arginine [mitochondria] + ornithine [cytosol] + H+ [inner mitochondria] -> arginine [cytosol] + H+ [mitochondria] + ornithine [mitochondria]. MAR06307, encoded by SLC25A15 or SLC25A2. PMID 14598172. MetaNetX MNXR106280. Closed in the default model.
- arginine [cytosol] + histidine [mitochondria] + H+ [inner mitochondria] -> arginine [mitochondria] + H+ [mitochondria] + histidine [cytosol]. MAR06310, encoded by SLC25A2. PMID 14598172. MetaNetX MNXR106286. Closed in the default model.
- arginine [mitochondria] + H+ [cytosol] + histidine [cytosol] -> arginine [cytosol] + H+ [mitochondria] + histidine [mitochondria]. MAR06309, encoded by SLC25A2. PMID 14598172. MetaNetX MNXR100651. Closed in the default model.
- arginine [cytosol] + citrulline [mitochondria] + H+ [inner mitochondria] -> arginine [mitochondria] + citrulline [cytosol] + H+ [mitochondria]. MAR06312, encoded by SLC25A2. PMID 14598172. MetaNetX MNXR106290. Closed in the default model.
- arginine [mitochondria] + citrulline [cytosol] + H+ [cytosol] -> arginine [cytosol] + citrulline [mitochondria] + H+ [mitochondria]. MAR06311, encoded by SLC25A2. PMID 14598172. MetaNetX MNXR106281. Closed in the default model.
- arginine [cytosol] + H+ [inner mitochondria] -> arginine [mitochondria] + H+ [mitochondria]. MAR06323, encoded by SLC25A15 or SLC25A2. PMID 14598172, 18406340. MetaNetX MNXR95954. Closed in the default model.
- arginine [mitochondria] + H+ [cytosol] -> arginine [cytosol] + H+ [mitochondria]. MAR06324, encoded by SLC25A15 or SLC25A2. PMID 14598172, 8132483. MetaNetX MNXR95954. Closed in the default model.
- arginine [cytosol] + H+ [mitochondria] -> arginine [mitochondria] + H+ [cytosol]. Arginine Mitochondrial Transport via Ornithine Carrier (EC 4.3.2.1), encoded by SLC25A15 or SLC25A2. PMID 14598172. MetaNetX MNXR95954. Closed in the default model.
- arginine [cytosol] + glutamine [extracellular] + H+ [extracellular] -> arginine [extracellular] + glutamine [cytosol] + H+ [cytosol]. Transport of Glutamine by Y+Lat1 Or Y+Lat2 with Symporter of H, encoded by (SLC7A6 and SLC3A2) or (SLC7A7 and SLC3A2). PMID 11546643, 18195088. MetaNetX MNXR100264.
- arginine [extracellular] + chloride [extracellular] + 2 Na+ [extracellular] -> arginine [cytosol] + chloride [cytosol] + 2 Na+ [cytosol]. MAR09592, encoded by SLC6A9 or SLC6A14. Closed in the default model.
- arginine [cytosol] + histidine [extracellular] + Na+ [extracellular] -> arginine [extracellular] + histidine [cytosol] + Na+ [cytosol]. Transport of L-Histidine by Y+Lat1 Or Y+Lat2 Transporters, encoded by (SLC7A6 and SLC3A2) or (SLC7A7 and SLC3A2). PMID 11546643, 18195088. MetaNetX MNXR100650.
- arginine [extracellular] + chloride [extracellular] + Na+ [extracellular] -> arginine [cytosol] + chloride [cytosol] + Na+ [cytosol]. Arginine Transport by B0At3, encoded by CLTRN and SLC6A18. Closed in the default model.
- arginine [cytosol] + H+ [extracellular] + histidine [extracellular] -> arginine [extracellular] + H+ [cytosol] + histidine [cytosol]. Transport of Histidine by Y+Lat1 Or Y+Lat2 with Symporter of H, encoded by (SLC7A6 and SLC3A2) or (SLC7A7 and SLC3A2). PMID 11546643, 18195088. MetaNetX MNXR100651.
- arginine [extracellular] + putrescine [cytosol] -> arginine [cytosol] + putrescine [extracellular]. Putrescine Export via Putrescine/Arginine Exchanger (EC 3.6.3.44), encoded by SLC7A7 and SLC3A2.
- arginine [cytosol] + H+ [extracellular] + leucine [extracellular] -> arginine [extracellular] + H+ [cytosol] + leucine [cytosol]. Transport of Leucine by Y+Lat1 Or Y+Lat2 with Symporter of H, encoded by (SLC7A6 and SLC3A2) or (SLC7A7 and SLC3A2). PMID 11546643, 18195088. MetaNetX MNXR101059.
- arginine [extracellular] + N1-acetylspermidine [cytosol] -> arginine [cytosol] + N1-acetylspermidine [extracellular]. Transport by Y+Lat-2 into Extracellular Space, encoded by SLC7A6 and SLC3A2. PMID 18660501.
- arginine [cytosol] + H+ [extracellular] + methionine [extracellular] -> arginine [extracellular] + H+ [cytosol] + methionine [cytosol]. Transport of Methionine by Y+Lat1 Or Y+Lat2 with Symporter of H, encoded by (SLC7A6 and SLC3A2) or (SLC7A7 and SLC3A2). PMID 11546643, 18195088. MetaNetX MNXR101494.
- methionine [cytosol] -> methionine [extracellular]. MAR05073, encoded by (SLC7A8 and SLC3A2) or SLC7A2 or SLC7A5 or SLC36A1 or SLC7A1 or SLC43A1 or SLC7A7 or SLC7A3 or SLC43A2. PMID 12930836, 16288981, 911815, 10049700, 10574970, 11389679, 11557028, 11564694, 12824232, 14574404. MetaNetX MNXR101493. Closed in the default model.
- methionine [extracellular] + Na+ [extracellular] -> methionine [cytosol] + Na+ [cytosol]. MAR05324, encoded by SLC6A15 or SLC38A1 or SLC38A2 or SLC38A4 or SLC6A19 or SLC22A5 or SLC6A14. PMID 12845534. MetaNetX MNXR101492. Closed in the default model.
- glycine [cytosol] + methionine [extracellular] <-> glycine [extracellular] + methionine [cytosol]. MAR05461, encoded by SLC7A5. PMID 14770309, 14770310. MetaNetX MNXR105506.
- glycine [extracellular] -> glycine [cytosol]. MAR05076, encoded by (SLC7A8 and SLC3A2) or SLC7A2 or SLC7A5 or SLC36A1 or SLC7A10 or SLC7A1 or SLC43A1 or SLC7A7 or SLC6A18 or SLC7A3 or SLC43A2. PMID 12930836, 16288981, 911815, 10049700, 10574970, 11389679, 11557028, 11564694, 12824232, 14574404. MetaNetX MNXR100368. Closed in the default model.
- glutamine [cytosol] + glycine [extracellular] <-> glutamine [extracellular] + glycine [cytosol]. MAR05459, encoded by SLC7A5. PMID 14770309, 14770310. MetaNetX MNXR105505.
- glutamine [extracellular] + Na+ [extracellular] -> glutamine [cytosol] + Na+ [cytosol]. MAR05308, encoded by SLC6A15 or SLC1A5 or SLC38A1 or SLC38A2 or SLC38A4 or SLC6A19 or SLC6A14. PMID 12845534, 10823827, 11452978, 15632147. MetaNetX MNXR100261. Closed in the default model.
- glutamine [cytosol] -> glutamine [extracellular]. MAR05078, encoded by (SLC7A8 and SLC3A2) or SLC7A2 or SLC7A5 or SLC36A1 or SLC7A1 or SLC43A1 or SLC7A7 or SLC7A3 or SLC43A2. PMID 12930836, 16288981, 911815, 10049700, 10574970, 11389679, 11557028, 11564694, 12824232, 14574404. MetaNetX MNXR100259. Closed in the default model.
- glutamine [extracellular] + H+ [cytosol] + 2 Na+ [extracellular] -> glutamine [cytosol] + H+ [extracellular] + 2 Na+ [cytosol]. MAR05310, encoded by SLC38A5 or SLC38A3. MetaNetX MNXR100263. Closed in the default model.
- glutamine [cytosol] + serine [extracellular] <-> glutamine [extracellular] + serine [cytosol]. MAR05487, encoded by SLC7A5 or SLC7A10 or SLC3A2. PMID 14770309, 14770310. MetaNetX MNXR104341.
- glutamine [cytosol] + methionine [extracellular] <-> glutamine [extracellular] + methionine [cytosol]. MAR05488, encoded by SLC7A5. PMID 14770309, 14770310. MetaNetX MNXR105529.
- glutamine [cytosol] + tryptophan [extracellular] <-> glutamine [extracellular] + tryptophan [cytosol]. MAR05489, encoded by SLC7A5. PMID 14770309, 14770310. MetaNetX MNXR105530.
- glutamine [cytosol] + phenylalanine [extracellular] <-> glutamine [extracellular] + phenylalanine [cytosol]. MAR05490, encoded by SLC7A5. PMID 14770309, 14770310. MetaNetX MNXR105531.
- glutamine [cytosol] + tyrosine [extracellular] <-> glutamine [extracellular] + tyrosine [cytosol]. MAR05491, encoded by SLC7A5. PMID 14770309, 14770310. MetaNetX MNXR105532.
- cysteine [cytosol] + glutamine [extracellular] <-> cysteine [extracellular] + glutamine [cytosol]. MAR05492, encoded by (SLC7A10 and SLC3A2) or (SLC7A5 and SLC3A2). PMID 14770309, 14770310. MetaNetX MNXR97000.
- cysteine [extracellular] -> cysteine [cytosol]. MAR05084, encoded by (SLC7A8 and SLC3A2) or SLC7A2 or SLC7A5 or SLC36A1 or SLC7A10 or SLC7A1 or SLC43A1 or SLC7A7 or SLC7A3 or SLC43A2. PMID 12930836, 16288981, 911815, 10049700, 10574970, 11389679, 11557028, 11564694, 12824232, 14574404. MetaNetX MNXR97029. Closed in the default model.
- cysteine [cytosol] + glycine [extracellular] <-> cysteine [extracellular] + glycine [cytosol]. MAR05465, encoded by (SLC7A8 and SLC3A2) or SLC7A5. PMID 14770309, 14770310. MetaNetX MNXR97001.
- cysteine [cytosol] + serine [extracellular] <-> cysteine [extracellular] + serine [cytosol]. MAR05504, encoded by SLC7A5. PMID 14770309, 14770310. MetaNetX MNXR105543.
- cysteine [cytosol] + methionine [extracellular] <-> cysteine [extracellular] + methionine [cytosol]. MAR05515, encoded by SLC7A5. PMID 14770309, 14770310. MetaNetX MNXR105554.
- cysteine [cytosol] + tryptophan [extracellular] <-> cysteine [extracellular] + tryptophan [cytosol]. MAR05525, encoded by SLC7A5. PMID 14770309, 14770310. MetaNetX MNXR105563.
- cysteine [cytosol] + tyrosine [extracellular] <-> cysteine [extracellular] + tyrosine [cytosol]. MAR05542, encoded by SLC7A5. PMID 14770309, 14770310. MetaNetX MNXR105573.
- cysteine [extracellular] + leucine [cytosol] -> cysteine [cytosol] + leucine [extracellular]. MAR05550, encoded by SLC7A9 and SLC3A1. PMID 14770309, 14770310. MetaNetX MNXR105581. Closed in the default model.
- cysteine [cytosol] + phenylalanine [extracellular] -> cysteine [extracellular] + phenylalanine [cytosol]. MAR05534, encoded by SLC7A5 or ABCA1. PMID 14770309, 14770310. MetaNetX MNXR97006. Closed in the default model.
- cysteine [cytosol] + proline [extracellular] <-> cysteine [extracellular] + proline [cytosol]. MAR05551, encoded by SLC7A5. PMID 14770309, 14770310. MetaNetX MNXR105582.
- asparagine [cytosol] + cysteine [extracellular] <-> asparagine [extracellular] + cysteine [cytosol]. MAR05552, encoded by SLC7A5. PMID 14770309, 14770310. MetaNetX MNXR105583.
- asparagine [extracellular] -> asparagine [cytosol]. MAR05088, encoded by (SLC7A8 and SLC3A2) or SLC7A2 or SLC7A5 or SLC36A1 or SLC7A1 or SLC43A1 or SLC7A7 or SLC7A3 or SLC43A2. PMID 12930836, 16288981, 911815, 10049700, 10574970, 11389679, 11557028, 11564694, 12824232, 14574404. MetaNetX MNXR96069. Closed in the default model.
- asparagine [cytosol] + glycine [extracellular] <-> asparagine [extracellular] + glycine [cytosol]. MAR05468, encoded by SLC7A5. PMID 14770309, 14770310. MetaNetX MNXR105512.
- asparagine [extracellular] + Na+ [extracellular] -> asparagine [cytosol] + Na+ [cytosol]. MAR05311, encoded by SLC6A15 or SLC38A1 or SLC38A2 or SLC38A4 or SLC6A14. PMID 12845534, 10823827, 11452978, 15632147. MetaNetX MNXR96057. Closed in the default model.
- asparagine [cytosol] + glutamine [extracellular] <-> asparagine [extracellular] + glutamine [cytosol]. MAR05495, encoded by SLC7A5. PMID 14770309, 14770310. MetaNetX MNXR105535.
- asparagine [extracellular] + H+ [cytosol] + 2 Na+ [extracellular] -> asparagine [cytosol] + H+ [extracellular] + 2 Na+ [cytosol]. MAR05313, encoded by SLC38A5 or SLC38A3. MetaNetX MNXR96068. Closed in the default model.
- asparagine [cytosol] + serine [extracellular] <-> asparagine [extracellular] + serine [cytosol]. MAR05507, encoded by SLC7A5. PMID 14770309, 14770310. MetaNetX MNXR105546.
- asparagine [cytosol] + methionine [extracellular] <-> asparagine [extracellular] + methionine [cytosol]. MAR05518, encoded by SLC7A5. PMID 14770309, 14770310. MetaNetX MNXR105556.
- asparagine [cytosol] + tyrosine [extracellular] <-> asparagine [extracellular] + tyrosine [cytosol]. MAR05545, encoded by SLC7A5. PMID 14770309, 14770310. MetaNetX MNXR105576.
- asparagine [cytosol] + leucine [extracellular] <-> asparagine [extracellular] + leucine [cytosol]. MAR05558, encoded by SLC7A5. PMID 14770309, 14770310. MetaNetX MNXR105589.
- asparagine [cytosol] + proline [extracellular] <-> asparagine [extracellular] + proline [cytosol]. MAR05563, encoded by SLC7A5. PMID 14770309, 14770310. MetaNetX MNXR105592.
- asparagine [cytosol] + valine [extracellular] <-> asparagine [extracellular] + valine [cytosol]. MAR05568, encoded by SLC7A5. PMID 14770309, 14770310. MetaNetX MNXR105597.
- asparagine [cytosol] + threonine [extracellular] <-> asparagine [extracellular] + threonine [cytosol]. MAR05569, encoded by SLC7A5. PMID 14770309, 14770310. MetaNetX MNXR105598.
- asparagine [cytosol] + homoserine [extracellular] <-> asparagine [extracellular] + homoserine [cytosol]. MAR05570, encoded by SLC7A5. PMID 14770309, 14770310. MetaNetX MNXR105599.
- asparagine [cytosol] + isoleucine [extracellular] <-> asparagine [extracellular] + isoleucine [cytosol]. MAR05571, encoded by SLC7A5. PMID 14770309, 14770310. MetaNetX MNXR105600.
- asparagine [extracellular] + glycine [cytosol] + Na+ [extracellular] -> asparagine [cytosol] + glycine [extracellular] + Na+ [cytosol]. MAR05752, encoded by SLC7A6. PMID 14770309, 14770310. MetaNetX MNXR105759.
- asparagine [cytosol] + tryptophan [extracellular] -> asparagine [extracellular] + tryptophan [cytosol]. MAR05528, encoded by SLC7A5 or ABCA1. PMID 14770309, 14770310. MetaNetX MNXR105566. Closed in the default model.
- asparagine [extracellular] + glutamine [cytosol] + Na+ [extracellular] -> asparagine [cytosol] + glutamine [extracellular] + Na+ [cytosol]. MAR05754, encoded by SLC7A6 or SLC1A5. PMID 14770309, 14770310. MetaNetX MNXR96055.
- asparagine [cytosol] + phenylalanine [extracellular] -> asparagine [extracellular] + phenylalanine [cytosol]. MAR05537, encoded by SLC7A5 or ABCA1. PMID 14770309, 14770310. MetaNetX MNXR96058. Closed in the default model.
- asparagine [extracellular] + Na+ [extracellular] + serine [cytosol] -> asparagine [cytosol] + Na+ [cytosol] + serine [extracellular]. MAR05755, encoded by SLC7A6 or SLC1A5. PMID 14770309, 14770310. MetaNetX MNXR96061.
- asparagine [cytosol] + glycine [extracellular] + Na+ [extracellular] -> asparagine [extracellular] + glycine [cytosol] + Na+ [cytosol]. MAR05597, encoded by SLC7A6 or SLC7A5. PMID 14770309, 14770310. MetaNetX MNXR105624.
- asparagine [extracellular] + methionine [cytosol] + Na+ [extracellular] -> asparagine [cytosol] + methionine [extracellular] + Na+ [cytosol]. MAR05756, encoded by SLC7A6. PMID 14770309, 14770310. MetaNetX MNXR105760.
- asparagine [cytosol] + glutamine [extracellular] + Na+ [extracellular] -> asparagine [extracellular] + glutamine [cytosol] + Na+ [cytosol]. MAR05627, encoded by SLC7A6 or SLC1A5. PMID 14770309, 14770310. MetaNetX MNXR100247.
- asparagine [extracellular] + Na+ [extracellular] + tryptophan [cytosol] -> asparagine [cytosol] + Na+ [cytosol] + tryptophan [extracellular]. MAR05757, encoded by SLC7A6. PMID 14770309, 14770310. MetaNetX MNXR105761.
- asparagine [cytosol] + Na+ [extracellular] + serine [extracellular] -> asparagine [extracellular] + Na+ [cytosol] + serine [cytosol]. MAR05642, encoded by SLC7A6 or SLC1A5. PMID 14770309, 14770310. MetaNetX MNXR104331.
- asparagine [extracellular] + Na+ [extracellular] + phenylalanine [cytosol] -> asparagine [cytosol] + Na+ [cytosol] + phenylalanine [extracellular]. MAR05758, encoded by SLC7A6. PMID 14770309, 14770310. MetaNetX MNXR105762.
- asparagine [cytosol] + methionine [extracellular] + Na+ [extracellular] -> asparagine [extracellular] + methionine [cytosol] + Na+ [cytosol]. MAR05657, encoded by SLC7A6 or SLC7A5. PMID 14770309, 14770310. MetaNetX MNXR105669.
- asparagine [extracellular] + Na+ [extracellular] + tyrosine [cytosol] -> asparagine [cytosol] + Na+ [cytosol] + tyrosine [extracellular]. MAR05759, encoded by SLC7A6. PMID 14770309, 14770310. MetaNetX MNXR105763.
- asparagine [cytosol] + Na+ [extracellular] + tryptophan [extracellular] -> asparagine [extracellular] + Na+ [cytosol] + tryptophan [cytosol]. MAR05672, encoded by SLC7A6 or SLC7A5. PMID 14770309, 14770310. MetaNetX MNXR105684.
- asparagine [extracellular] + cysteine [cytosol] + Na+ [extracellular] -> asparagine [cytosol] + cysteine [extracellular] + Na+ [cytosol]. MAR05760, encoded by SLC7A6 or SLC1A5. PMID 14770309, 14770310. MetaNetX MNXR96054.
- asparagine [cytosol] + Na+ [extracellular] + phenylalanine [extracellular] -> asparagine [extracellular] + Na+ [cytosol] + phenylalanine [cytosol]. MAR05687, encoded by SLC7A6. PMID 14770309, 14770310. MetaNetX MNXR105699.
- asparagine [extracellular] + leucine [cytosol] + Na+ [extracellular] -> asparagine [cytosol] + leucine [extracellular] + Na+ [cytosol]. MAR05761, encoded by SLC7A6. PMID 14770309, 14770310. MetaNetX MNXR105764.
- asparagine [cytosol] + Na+ [extracellular] + tyrosine [extracellular] -> asparagine [extracellular] + Na+ [cytosol] + tyrosine [cytosol]. MAR05702, encoded by SLC7A6. PMID 14770309, 14770310. MetaNetX MNXR105714.
- asparagine [extracellular] + Na+ [extracellular] + proline [cytosol] -> asparagine [cytosol] + Na+ [cytosol] + proline [extracellular]. MAR05762, encoded by SLC7A6. PMID 14770309, 14770310. MetaNetX MNXR105765.
- asparagine [cytosol] + cysteine [extracellular] + Na+ [extracellular] -> asparagine [extracellular] + cysteine [cytosol] + Na+ [cytosol]. MAR05717, encoded by SLC7A6 or SLC1A5 or SLC1A4. PMID 14770309, 14770310. MetaNetX MNXR96989.
- asparagine [extracellular] + Na+ [extracellular] + valine [cytosol] -> asparagine [cytosol] + Na+ [cytosol] + valine [extracellular]. MAR05763, encoded by SLC7A6. PMID 14770309, 14770310. MetaNetX MNXR105766.
- asparagine [cytosol] + leucine [extracellular] + Na+ [extracellular] -> asparagine [extracellular] + leucine [cytosol] + Na+ [cytosol]. MAR05732, encoded by SLC7A6. PMID 14770309, 14770310. MetaNetX MNXR105739.
- asparagine [extracellular] + Na+ [extracellular] + threonine [cytosol] -> asparagine [cytosol] + Na+ [cytosol] + threonine [extracellular]. MAR05764, encoded by SLC7A6 or SLC1A5. PMID 14770309, 14770310. MetaNetX MNXR96062.
- asparagine [cytosol] + Na+ [extracellular] + proline [extracellular] -> asparagine [extracellular] + Na+ [cytosol] + proline [cytosol]. MAR05747, encoded by SLC7A6. PMID 14770309, 14770310. MetaNetX MNXR105754.
- asparagine [extracellular] + homoserine [cytosol] + Na+ [extracellular] -> asparagine [cytosol] + homoserine [extracellular] + Na+ [cytosol]. MAR05765, encoded by SLC7A6. PMID 14770309, 14770310. MetaNetX MNXR105767.